AGORA 1.03 Lactobacillus hilgardii ATCC 8290: Arginine and proline metabolism
Organism: Lactobacillus hilgardii ATCC 8290
18 reactions and 25 genes.

reaction | equation | compartment | EC | gene rule | PMID
acetylornithine transaminase | N(2)-acetyl-L-ornithine + 2-Oxoglutarate <-> 2-acetamido-5-oxopentanoate + L-glutamate(1-) | cytosol | 2.6.1.11 | 525327.3.peg.1518 | -
glutamate 5-kinase | ATP + L-glutamate(1-) -> ADP + L-Glutamate 5-phosphate | cytosol | 2.7.2.11 | 525327.3.peg.1399 | -
Glutamate-5-semialdehyde dehydrogenase, reversible | L-Glutamate 5-phosphate + H+ + NADPH <-> L-Glutamate 5-semialdehyde + NADP+ + phosphate | cytosol | - | 525327.3.peg.1398 | -
ornithine transacetylase | N(2)-acetyl-L-ornithine + L-glutamate(1-) <-> N-acetyl-L-glutamate(2-) + Ornithine | cytosol | 2.3.1.35 | 525327.3.peg.1516 or 525327.3.peg.157 or 525327.3.peg.1702 or 525327.3.peg.838 | -
acetylglutamate kinase | N-acetyl-L-glutamate(2-) + ATP -> N-acetyl-L-gamma-glutamyl phosphate(3-) + ADP | cytosol | 2.7.2.8 | 525327.3.peg.1517 | -
Agmantine deiminase | agmatinium(2+) + H2O -> N-Carbamoylputrescine + Ammonium | cytosol | - | 525327.3.peg.325 and 525327.3.peg.327 | -
amidase | 4-Guanidinobutanamide + H2O -> 4-Guanidinobutanoate + Ammonium | cytosol | 3.5.1.4 | 525327.3.peg.202 | -
amidase | H2O + 2-Phenylacetamide -> Ammonium + phenylacetate | cytosol | 3.5.1.11, 3.5.1.4 | 525327.3.peg.202 | -
amidase | Acetamide + H2O -> acetate + Ammonium | cytosol | 3.5.1.4 | 525327.3.peg.202 | -
amidase | Acrylamide + H2O -> acrylate + Ammonium | cytosol | 3.5.1.4 | 525327.3.peg.202 | -
Arginine deiminase | L-argininium(1+) + H2O -> L-citrulline + Ammonium | cytosol | - | 525327.3.peg.508 | -
Carbamate kinase | ATP + CO2 + Ammonium -> ADP + Carbamoyl phosphate + 2 H+ | cytosol | - | 525327.3.peg.319 or 525327.3.peg.326 or 525327.3.peg.510 | -
N-acetylornithine carbamoyltransferase | N(2)-acetyl-L-ornithine + Carbamoyl phosphate -> N-Acetyl-L-citrulline + phosphate | cytosol | - | 525327.3.peg.509 | -
L-Erythro-4-Hydroxyglutamate:2-Oxoglutarate Aminotransferase | 2-Oxoglutarate + erythro-4-hydroxy-L-glutamate(1-) -> 4-hydroxy-2-oxoglutarate(2-) + L-glutamate(1-) | cytosol | 2.6.1.23 | 525327.3.peg.1356 or 525327.3.peg.153 or 525327.3.peg.167 or 525327.3.peg.348 or 525327.3.peg.715 | -
2-dehydro-3-deoxy-phosphogluconate aldolase | 4-hydroxy-2-oxoglutarate(2-) <-> glyoxylate + pyruvate | cytosol | 4.1.3.16, 4.1.3.42 | 525327.3.peg.1888 or 525327.3.peg.1922 | -
methylthioadenosine nucleosidase | 5-Methylthioadenosine + H2O -> 5-Methylthio-D-ribose + Adenine | cytosol | 3.2.2.16, 3.2.2.9 | 525327.3.peg.2267 | -
L-ProlineNADP+ 5-oxidoreductase | NADP+ + L-proline <-> 1-Pyrroline-5-carboxylate + 2 H+ + NADPH | cytosol | - | 525327.3.peg.2002 | -
L-ProlineNAD+ 5-Oxidoreductase | NAD+ + L-proline -> 1-Pyrroline-5-carboxylate + 2 H+ + NADH | cytosol | 1.5.1.2, 1.5.99.8 | 525327.3.peg.2002 | -

Genes: 525327.3.peg.1517, 525327.3.peg.509, 525327.3.peg.1518, 525327.3.peg.325, 525327.3.peg.327, 525327.3.peg.202, 525327.3.peg.508, 525327.3.peg.319, 525327.3.peg.326, 525327.3.peg.510, 525327.3.peg.1888, 525327.3.peg.1922, 525327.3.peg.1356, 525327.3.peg.153, 525327.3.peg.167, 525327.3.peg.348, 525327.3.peg.715, 525327.3.peg.1398, 525327.3.peg.1399, 525327.3.peg.2267, 525327.3.peg.1516, 525327.3.peg.157, 525327.3.peg.1702, 525327.3.peg.838, 525327.3.peg.2002